Biosynthesis of unsaturated fatty acids in Methylobacillus flagellatus (strain KT / ATCC 51484 / DSM 6875)
Subsystem of Path2Models BMID000000141956, a genome-scale metabolic model of Methylobacillus flagellatus (strain KT / ATCC 51484 / DSM 6875). It holds 7 reactions and 7 genes.
The model assigns no subsystems; reactions are grouped by the KEGG pathway of their KEGG reaction, so a group may be only a fragment of its pathway. Arrows are two-way because the pipeline did not curate directions.

reaction | equation | compartment | EC | gene rule | PMID
R07764 | H2O + (2E)-Octadecenoyl-[acp] <-> 3-Hydroxyoctadecanoyl-[acp] | intracellular | 4.2.1.134 | Mfla_1519 | -
R07763 | H(+) + 3-Oxostearoyl-[acp] + NADPH <-> 3-Hydroxyoctadecanoyl-[acp] + NADP(+) | intracellular | 1.1.1.100 | Mfla_1505 or Mfla_1785 or Mfla_2669 | -
R07759 | H(+) + 3-oxooctadecanoyl-CoA(4-) + NADPH <-> 3-hydroxyoctadecanoyl-CoA(4-) + NADP(+) | intracellular | 1.1.1.-, 1.1.1.211, 1.1.1.330 | Mfla_1505 or Mfla_1785 or Mfla_2669 | -
R07762 | CO(2) + 3-Oxostearoyl-[acp] + holo-[acyl-carrier protein] <-> carboxyacetyl-[acyl-carrier protein] + palmitoyl-[acyl-carrier protein] | intracellular | 2.3.1.179, 2.3.1.199, 2.3.1.41 | Mfla_1503 or Mfla_1893 | -
Oleoyl-CoA hydrolase | H2O + oleoyl-CoA(4-) <-> H(+) + CoA + oleate | intracellular | 3.1.2.-, 3.1.2.2, 3.1.2.20 | Mfla_1250 | -
Stearoyl-CoA hydrolase | H2O + stearoyl-CoA(4-) <-> H(+) + CoA + stearate | intracellular | 3.1.2.2, 3.1.2.20 | Mfla_1250 | -
Palmitoyl-CoA hydrolase | H2O + palmitoyl-CoA <-> H(+) + palmitate + CoA | intracellular | 3.1.2.2, 3.1.2.22 | Mfla_1250 | -

Genes: Mfla_1519, Mfla_1503, Mfla_1893, Mfla_1505, Mfla_1785, Mfla_2669, Mfla_1250